# Fluorobenzoate degradation - Variovorax sp. YR566
KEGG pathway vay00364
Organism: Variovorax sp. YR566 (Prokaryotes > Bacteria > Betaproteobacteria > Variovorax)
The steps and any description are KEGG's general ones. This genome's genes are matched to them by orthology.
Only part of this genome's gene assignments is listed here.
Class: Metabolism > Xenobiotics biodegradation and metabolism

[Reactions]
- Bromoxynil => 3,5-Dibromo-4-hydroxybenzamide. Bromoxynil + H2O <=> 3,5-Dibromo-4-hydroxybenzamide (R07780, EC 4.2.1.84). Catalysed by nitrile hydratase subunit alpha: nthA (ACTG4X_11335); nitrile hydratase subunit beta: nthB (ACTG4X_11340).
